citrulline biosynthesis in an organism or community that the file does not name
Subsystem of Oxford Tomato Core Model (rtsantos3/RiceMM), a genome-scale metabolic model of an organism or community that the file does not name. It holds 3 reactions.

- CARBAMOYL-P + L-ORNITHINE ⇌ H+ + L-CITRULLINE + Pi in the plastid. ORNCARBAMTRANSFER-RXN:Ornithine carbamoyltransferase (EC 2.1.3.3), no gene assigned.
- 2-KETOGLUTARATE + L-ORNITHINE ⇌ L GLUTAMATE GAMMA SEMIALDEHYDE + L-Glutamate in the mitochondrion. ORNITHINE-GLU-AMINOTRANSFORASE-RXN:Ornithine--oxo-acid aminotransferase (EC 2.6.1.13), no gene assigned.
- L GLUTAMATE GAMMA SEMIALDEHYDE ⇌ H+ + H2O + L DELTA1 PYRROLINE 5 CARBOXYLATE in the mitochondrion. SPONTPRO-RXN:NIL, no gene assigned.